One subsystem of AGORA2 Clostridium sp ASF356, a genome-scale metabolic model of Clostridium sp ASF356, version 2.01: 4 reactions and 3 genes.

- Dimethylallyl diphosphate + Isopentenyl diphosphate → Geranyl diphosphate + Diphosphate in the cytosol. Dimethylallyltranstransferase (EC 2.5.1.1), encoded by C820_RS04400 and unknown genes.
- Geranyl diphosphate + Isopentenyl diphosphate → Farnesyl diphosphate + Diphosphate in the cytosol. Geranyltranstransferase (EC 2.5.1.10), encoded by C820_RS04400 and unknown genes.
- Farnesyl diphosphate + Isopentenyl diphosphate → 2-trans,6-trans,10-trans-geranylgeranyl diphosphate(3-) + Diphosphate in the cytosol. Farnesyltranstransferase (EC 2.5.1.29), encoded by C820_RS05715.
- Farnesyl diphosphate + Isopentenyl diphosphate → Diphosphate + trans,trans,cis-Geranylgeranyl diphosphate in the cytosol. Farnesyltranstransferase (Trans, Trans, Cis-Geranylgeranyl Diphosphate-Generating) (EC 2.5.1.-), encoded by C820_RS00945.

Subsystem: Cholesterol metabolism